One subsystem of 2702.514 (emmamglass/bacterialvaginosis_interactions), a genome-scale metabolic model of Gardnerella vaginalis: 4 reactions and 2 genes.
The model file names no subsystems; reactions are grouped by the subsystem or pathway that their identifiers have in BiGG, VMH, KEGG or MetaCyc, so a group may be only a fragment of its pathway.
Identifiers like gvh:HMPREF9231_0704 are KEGG genes, often of other species, which seem to stand in for this genome's matching genes.

reaction | equation | compartment | EC | gene rule | PMID
O-Phospho-4-hydroxy-L-threonine phospho-lyase (adding water) | 4-(Phosphonooxy)-threonine + H2O -> 4-Hydroxy-L-threonine + Phosphate | cytosol | 4.2.3.1 | gvh:HMPREF9231_0704 | -
PYRIDOXINE-4-DEHYDROGENASE-RXN | Pyridoxol + NADP <-> Pyridoxal + NADPH + H+ | cytosol | 1.1.1.65 | gvg:HMPREF0421_20336 | -
ATP:pyridoxal 5'-phosphotransferase | ATP + Pyridoxal <-> ADP + Pyridoxal phosphate + H+ | cytosol | 2.7.1.35 | - | -
Pyridoxal 5-Phosphate Synthase | L-Glutamine + Glyceraldehyde3-phosphate + D-Ribulose5-phosphate -> Pyridoxal phosphate + 3 H2O + Phosphate + L-Glutamate + H+ | cytosol | - | - | -

Genes: gvh:HMPREF9231_0704, gvg:HMPREF0421_20336

Subsystem: Vitamin B6 metabolism